Peptide metabolism in an organism or community that the file does not name
Subsystem of EhepatopenaeiTH1 (maureencarey/paradigm), a genome-scale metabolic model of an organism or community that the file does not name. It holds 14 reactions.
The model file names no subsystems; reactions are grouped by the subsystem or pathway that their identifiers have in BiGG, VMH, KEGG or MetaCyc, so a group may be only a fragment of its pathway.

1. Metabolism (Formation/Degradation) of ValLeuPhe (VALLEUPHEr)
   2 H2O + Valyl-Leucyl-Phenylalanine -> L-Leucine + L-Phenylalanine + L-Valine  (cytoplasm)

2. Metabolism (Formation/Degradation) of IleProLys (ILEPROLYSr)
   2 H2O + Isolecyl-Prolyl-Lysine -> L-Isoleucine + L-Lysine + L-Proline  (cytoplasm)

3. Metabolism (Formation/Degradation) of PheThrLys (PHETHRLYSr)
   2 H2O + Phenylalanyl-Threonyl-Lysine -> L-Lysine + L-Phenylalanine + L-Threonine  (cytoplasm)

4. Metabolism (Formation/Degradation) of GlnAsnGln (GLNASNGLNr)
   Glutaminyl-Asparaginyl-Glutamine + 2 H2O -> L-Asparagine + 2 L-Glutamine  (cytoplasm)

5. Metabolism (Formation/Degradation) of LeuAsnAsp (LEUASNASPr)
   2 H2O + Leucyl-Asparaginyl-Aspartate -> L-Asparagine + L-Aspartate + L-Leucine  (cytoplasm)

6. Metabolism (Formation/Degradation) of TrpThrIle (TRPTHRILEr)
   2 H2O + Tryptophanyl-Threonyl-Isoleucine -> L-Isoleucine + L-Threonine + L-Tryptophan  (cytoplasm)

7. Metabolism (Formation/Degradation) of AsntyrThr (ASNTYRTHRr)
   Asparaginyl-Tyrosyl-Threonine + 2 H2O -> L-Asparagine + L-Threonine + L-Tyrosine  (cytoplasm)

8. Metabolism (Formation/Degradation) of IleAsnHis (ILEASNHISr)
   2 H2O + Isoleucyl-Asparaginyl-Histidine -> L-Asparagine + L-Histidine + L-Isoleucine  (cytoplasm)

9. Metabolism (Formation/Degradation) of AspValAsn (ASPVALASNr)
   Aspartyl-Valyl-Asparagine + 2 H2O -> L-Asparagine + L-Aspartate + L-Valine  (cytoplasm)

10. Metabolism (Formation/Degradation) of LysLysLys (LYSLYSLYSr)
   2 H2O + Lysyl-Lysyl-Lysine -> 3 L-Lysine  (cytoplasm)

11. Metabolism (Formation/Degradation) of ArgSerSer (ARGSERSERr)
   Arginyl-Seryl-Serine + 2 H2O -> L-Arginine + 2 L-Serine  (cytoplasm)

12. Metabolism (Formation/Degradation) of ThrIleArg (THRILEARGr)
   2 H2O + Threonyl-Isoleucyl-Arginine -> L-Arginine + L-Isoleucine + L-Threonine  (cytoplasm)

13. Metabolism (Formation/Degradation) of LysPheIle (LYSPHEILEr)
   2 H2O + Lysyl-Phenylalanyl-Isoleucine -> L-Isoleucine + L-Lysine + L-Phenylalanine  (cytoplasm)

14. Metabolism (Formation/Degradation) of MetMetIle (METMETILEr)
   2 H2O + Methionyl-Methionyl-Isoleucine -> L-Isoleucine + 2 L-Methionine  (cytoplasm)